GCF_023008265.1 (pascalaldo/bigg_models_data): Transport of unknown mechanism
Organism: an organism or community that the file does not name
5 reactions.
The model file names no subsystems; reactions are grouped by the subsystem or pathway that their identifiers have in BiGG, VMH, KEGG or MetaCyc, so a group may be only a fragment of its pathway.

reaction | equation | compartment | EC | gene rule | PMID
DH23t | 2,3-Dihydroxybenzoate [cytosol] + H+ [cytosol] -> 2,3-dihydroxybenzoate [extracellular space] | several | - | - | -
Boundary reactions, cytosol, both ways: Biotin.
Boundary reactions, extracellular space, leaves the system: Hydroxylamine.
Boundary reactions, extracellular space, both ways: Thiamin; Trimethylamine.